Reactions with no subsystem in Leifsonia xyli subsp. xyli str. CTCB07 (part 3 of 3)
Subsystem of Leifsonia xyli subsp. xyli str. CTCB07 SEED model (ModelSEED/ProjectNotebooks), a genome-scale metabolic model of Leifsonia xyli subsp. xyli str. CTCB07. It holds 554 reactions and 298 genes.

373. Proton sodium antiport (rxn05209)
   H+ [cytosol] + Na+ [extracellular] <-> H+ [extracellular] + Na+ [cytosol]
   Genes: peg.1254 or peg.1339 or peg.1588

374. (S)-3-Hydroxytetradecanoyl-CoA hydro-lyase (rxn03241), EC 4.2.1.17
   (S)-3-Hydroxytetradecanoyl-CoA <-> H2O + (2E)-Tetradecenoyl-CoA  (cytosol)
   Genes: peg.430 or peg.72

375. acyl-CoA dehydrogenase (tetradecanoyl-CoA) (rxn10014), EC 1.3.99.3
   NADH + H+ + (2E)-Tetradecenoyl-CoA -> NAD + Myristoyl-CoA  (cytosol)
   Genes: peg.969

376. Dipeptide transport via ABC system (gly-met) (rxn05535), EC 3.6.3.23, 3.A.1.5.-
   H2O [cytosol] + ATP [cytosol] + Gly-Met [extracellular] -> ADP [cytosol] + Phosphate [cytosol] + H+ [cytosol] + Gly-Met [cytosol]
   Genes: (peg.1029 and peg.1030 and peg.681 and peg.682 and peg.683 and peg.685) or peg.1047 or peg.1856 or (peg.226 and peg.227 and peg.228)

377. arsenite transporter via uniport (rxn05507)
   Arsenite [cytosol] <-> Arsenite [extracellular]
   Genes: peg.783

378. Gly-Try ABC transporters (rxn12851), EC 3.A.1.5.-
   H2O [cytosol] + ATP [cytosol] + Gly-Tyr [extracellular] -> ADP [cytosol] + Phosphate [cytosol] + Gly-Tyr [cytosol]
   Genes: (peg.1029 and peg.1030 and peg.681 and peg.682 and peg.683 and peg.685) or peg.1047 or peg.1856 or (peg.226 and peg.227 and peg.228)

379. 1-tetradec-7-enoyl-sn-glycerol 3-phosphate O-acyltransferase (n-C14:1) (rxn08085), EC 2.3.1.51
   Tetradecenoyl-ACP + 1-tetradec-7-enoyl-sn-glycerol 3-phosphate -> ACP + 1,2-ditetradec-7-enoyl-sn-glycerol 3-phosphate  (cytosol)
   Genes: peg.332 or peg.558 or peg.660

380. CDP-diacylglycerol synthetase (n-C14:1) (rxn08308), EC 2.7.7.41
   CTP + 1,2-ditetradec-7-enoyl-sn-glycerol 3-phosphate <-> PPi + CDP-1,2-ditetradec-7-enoylglycerol  (cytosol)
   Genes: peg.714

381. mRNA synthesis (rxn05295)
   0.7706 ATP + 0.9496 GTP + 0.5853 CTP + 0.6331 UTP <-> 2.9386 PPi + mRNA  (cytosol)
   Genes: (peg.1 and peg.119 and peg.1615 and peg.1660 and peg.1661 and peg.2018 and peg.304 and peg.342 and peg.377) or (peg.1 and peg.119 and peg.1615 and peg.1660 and peg.1661 and peg.2018 and peg.304 and peg.342 and peg.582)

382. UDP-N-acetyl-D-glucosamine 4-epimerase (rxn00295), EC 5.1.3.7
   UDP-N-acetylglucosamine <-> UDP-N-acetyl-D-galactosamine  (cytosol)
   Genes: peg.1506 or peg.1526

383. 2-Methyl-3-oxopropanoate:NAD+ oxidoreductase (CoA-propanoylating) (rxn00671), EC 1.2.1.27
   NAD + CoA + 3-Oxo-2-methylpropanoate <-> NADH + CO2 + Propionyl-CoA  (cytosol)
   Genes: peg.2036

384. (S)-Hydroxyhexanoyl-CoA:NAD+ oxidoreductase (rxn03249), EC 1.1.1.35
   NAD + (S)-Hydroxyhexanoyl-CoA <-> NADH + H+ + 3-Oxohexanoyl-CoA  (cytosol)
   Genes: peg.430

385. 4-aminobutanal:NAD+ 1-oxidoreductase (rxn01851), EC 1.2.1.3
   H2O + NAD + 4-Aminobutanal <-> NADH + 2 H+ + GABA  (cytosol)
   Genes: peg.1819 or (peg.645 and peg.646)

386. 4-Aminobutyraldehyde:NAD+ oxidoreductase (rxn01459), EC 1.2.1.3
   H2O + NADP + 4-Aminobutanal <-> NADPH + 2 H+ + GABA  (cytosol)
   Genes: peg.1819

387. FACOAL140(ISO) (rxn05247), EC 6.2.1.3
   ATP + CoA + H+ + fa1 -> PPi + AMP + fa1coa  (cytosol)
   Genes: peg.1679 or peg.560 or peg.7

388. Dipeptide transport via ABC system (ala-his) (rxn05543), EC 3.6.3.23, 3.A.1.5.-
   H2O [cytosol] + ATP [cytosol] + Ala-His [extracellular] -> ADP [cytosol] + Phosphate [cytosol] + H+ [cytosol] + Ala-His [cytosol]
   Genes: (peg.1029 and peg.1030 and peg.681 and peg.682 and peg.683 and peg.685) or peg.1047 or peg.1856 or (peg.226 and peg.227 and peg.228)

389. chlorideion transport out via diffusion (rxn10473)
   Cl- [extracellular] <-> Cl- [cytosol]
   Genes: peg.1038

390. Biotin ABC transporter (rxn05223)
   H2O [cytosol] + ATP [cytosol] + BIOT [extracellular] -> ADP [cytosol] + Phosphate [cytosol] + H+ [cytosol] + BIOT [cytosol]
   Genes: peg.1678

391. arginine/ornithine antiporter (rxn10131)
   L-Arginine [extracellular] + Ornithine [cytosol] <-> L-Arginine [cytosol] + Ornithine [extracellular]
   Genes: peg.1973

392. NADH dehydrogenase (ubiquinone-8 ) (rxn08975), EC 1.6.5.3
   NADH + H+ + Ubiquinone-8 -> NAD + Ubiquinol-8  (cytosol)
   Genes: peg.885

393. 8-methyl-trans-non-2-enoyl-ACP:NADP+ oxidoreductase (A-specific) (rxn05420), EC 1.3.1.0
   NADPH + H+ + 8-methyl-trans-non-2-enoyl-ACP -> NADP + 8-methyl-nonanoyl-ACP  (cytosol)
   Genes: peg.216

394. 8-methyl-nonanoyl-ACP:malonyl-[acyl-carrier-protein] C-acyltransferase (decarboxylating) (rxn05421), EC 2.3.1.0
   H+ + Malonyl-acyl-carrierprotein- + 8-methyl-nonanoyl-ACP -> CO2 + ACP + 10-methyl-3-oxo-undecanoyl-ACP  (cytosol)
   Genes: peg.737

395. 10-methyl-3-oxo-undecanoyl-ACP:NADP+ oxidoreductase (rxn05422), EC 1.1.1.0
   NADPH + H+ + 10-methyl-3-oxo-undecanoyl-ACP <-> NADP + 10-methyl-3-hydroxy-undecanoyl-ACP  (cytosol)
   Genes: peg.593

396. anteisopentadecanoyl-lipoteichoic acid synthesis (n=24), linked, N-acetylglucosamine substituted (rxn10314), EC 2.7.8.-
   24 UDP-N-acetylglucosamine + Anteisopentadecanoyllipoteichoic acid (n=24), linked, unsubstituted <-> 24 UDP + Anteisopentadecanoyllipoteichoic acid (n=24), linked, N-acetyl-D-glucosamine  (cytosol)
   Genes: peg.104

397. Dipeptide transport via ABC system (gly-glu) (rxn05534)
   H2O [cytosol] + ATP [cytosol] + gly-glu-L [extracellular] -> ADP [cytosol] + Phosphate [cytosol] + H+ [cytosol] + gly-glu-L [cytosol]
   Genes: (peg.1029 and peg.1030 and peg.681 and peg.682 and peg.683 and peg.685) or peg.1047 or peg.1856 or (peg.226 and peg.227 and peg.228)

398. (S)-3-Hydroxyhexadecanoyl-CoA hydro-lyase (rxn03240), EC 4.2.1.17
   (S)-3-Hydroxyhexadecanoyl-CoA <-> H2O + (2E)-Hexadecenoyl-CoA  (cytosol)
   Genes: peg.430 or peg.72

399. acyl-CoA dehydrogenase (hexadecanoyl-CoA) (rxn05732), EC 1.3.99.3
   NADH + H+ + (2E)-Hexadecenoyl-CoA -> NAD + Palmitoyl-CoA  (cytosol)
   Genes: peg.969

400. manganese transport in via proton symport (rxn05618), EC 2.A.55.-.-
   Mn2+ [extracellular] + H+ [extracellular] -> Mn2+ [cytosol] + H+ [cytosol]
   Genes: peg.1685

401. Gly-Leu ABC transporters (rxn12849), EC 3.A.1.5.-
   H2O [cytosol] + ATP [cytosol] + Gly-Leu [extracellular] -> ADP [cytosol] + Phosphate [cytosol] + Gly-Leu [cytosol]
   Genes: (peg.1029 and peg.1030 and peg.681 and peg.682 and peg.683 and peg.685) or peg.1047 or peg.1856 or (peg.226 and peg.227 and peg.228)

402. 12-methyl-trans-tridec-2-enoyl-ACP:NADP+ oxidoreductase (A-specific) (rxn05428), EC 1.3.1.0
   NADPH + H+ + 12-methyl-trans-tridec-2-enoyl-ACP -> NADP + 12-methyl-tridecanoyl-ACP  (cytosol)
   Genes: peg.216

403. 12-methyl-tridecanoyl-ACP:malonyl-[acyl-carrier-protein] C-acyltransferase (decarboxylating) (rxn05429), EC 2.3.1.0
   H+ + Malonyl-acyl-carrierprotein- + 12-methyl-tridecanoyl-ACP -> CO2 + ACP + 14-methyl-3-oxo-pentadecanoyl-ACP  (cytosol)
   Genes: peg.737

404. 14-methyl-3-oxo-pentadecanoyl-ACP:NADP+ oxidoreductase (rxn05430), EC 1.1.1.0
   NADPH + H+ + 14-methyl-3-oxo-pentadecanoyl-ACP <-> NADP + 14-methyl-3-hydroxy-pentadecanoyl-ACP  (cytosol)
   Genes: peg.593

405. NAD kinase (dTTP) (rxn10060), EC 2.7.1.23
   NAD + TTP <-> NADP + dTDP  (cytosol)
   Genes: peg.1554

406. Lead (Pb+2) ABC transporter (rxn10344)
   H2O [cytosol] + ATP [cytosol] + Pb [cytosol] -> ADP [cytosol] + Phosphate [cytosol] + H+ [cytosol] + Pb [extracellular]
   Genes: peg.140

407. cobalt transport in/out via permease (no H+) (rxn10474)
   Co2+ [extracellular] -> Co2+ [cytosol]
   Genes: peg.1475

408. (S)-3-Hydroxyhexadecanoyl-CoA:NAD+ oxidoreductase (rxn03239), EC 1.1.1.35
   NAD + (S)-3-Hydroxyhexadecanoyl-CoA <-> NADH + H+ + 3-Oxopalmitoyl-CoA  (cytosol)
   Genes: peg.430

409. Dipeptide transport via ABC system (ala-asp) (rxn05533), EC 3.6.3.23, 3.A.1.5.-
   H2O [cytosol] + ATP [cytosol] + ala-L-asp-L [extracellular] -> ADP [cytosol] + Phosphate [cytosol] + H+ [cytosol] + ala-L-asp-L [cytosol]
   Genes: (peg.1029 and peg.1030 and peg.681 and peg.682 and peg.683 and peg.685) or peg.1047 or peg.1856 or (peg.226 and peg.227 and peg.228)

410. sn-Glycerol ABC transport (rxn05158), EC 3.6.3.20, 7.6.2.j
   H2O [cytosol] + ATP [cytosol] + Glycerol-3-phosphate [extracellular] -> ADP [cytosol] + Phosphate [cytosol] + H+ [cytosol] + Glycerol-3-phosphate [cytosol]
   Genes: peg.1002 or (peg.1571 and peg.1572)

411. isohexadecanoyl-lipoteichoic acid synthesis (n=24), linked, N-acetylglucosamine substituted (rxn10315), EC 2.7.8.-
   24 UDP-N-acetylglucosamine + Isohexadecanoyllipoteichoic acid (n=24), linked, unsubstituted <-> 24 UDP + Isohexadecanoyllipoteichoic acid (n=24), linked, N-acetyl-D-glucosamine  (cytosol)
   Genes: peg.104

412. ATP:nicotinamide-nucleotide adenylyltransferase (rxn00105), EC 2.7.7.1
   ATP + Nicotinamide ribonucleotide <-> NAD + PPi  (cytosol)
   Genes: peg.193

413. FMNH2:NAD+ oxidoreductase (rxn03974), EC 1.5.1.29
   NADH + FMN + H+ -> NAD + flavin_mononucleotide reduced_C17H22N4O9P  (cytosol)
   Genes: peg.1395 or peg.1867

414. FACOAL160(ISO) (rxn05250), EC 6.2.1.3
   ATP + CoA + H+ + fa6 -> PPi + AMP + fa6coa  (cytosol)
   Genes: peg.1679 or peg.560 or peg.7

415. potassium transport out via proton antiport (rxn05596), EC 2.A.37.-.-
   H+ [extracellular] + K+ [cytosol] <-> H+ [cytosol] + K+ [extracellular]
   Genes: peg.1265 and peg.1266

416. D-glucose transport in via proton symport (rxn05573)
   D-Glucose [extracellular] + H+ [extracellular] <-> D-Glucose [cytosol] + H+ [cytosol]
   Genes: peg.296

417. glucose/mannose:H+ permease (rxn05225)
   D-Glucose [extracellular] + H+ [cytosol] + D-Mannose [cytosol] <-> D-Glucose [cytosol] + H+ [extracellular] + D-Mannose [extracellular]
   Genes: peg.296

418. xylose isomerase (rxn00223), EC 5.3.1.5
   D-Glucose <-> D-Fructose  (cytosol)
   Genes: peg.1381

419. D-mannose transport in via proton symport (rxn05611)
   H+ [extracellular] + D-Mannose [extracellular] <-> H+ [cytosol] + D-Mannose [cytosol]
   Genes: peg.296

420. maltohexaose transport via ABC system (rxn10174)
   H2O [cytosol] + ATP [cytosol] + Maltohexaose [extracellular] -> ADP [cytosol] + Phosphate [cytosol] + H+ [cytosol] + Maltohexaose [cytosol]
   Genes: peg.882

421. (S)-Hydroxyoctanoyl-CoA:NAD+ oxidoreductase (rxn03246), EC 1.1.1.35
   NAD + (S)-Hydroxyoctanoyl-CoA <-> NADH + H+ + 3-Oxooctanoyl-CoA  (cytosol)
   Genes: peg.430

422. FACOAL150(anteiso) (rxn05248), EC 6.2.1.3
   ATP + CoA + H+ + fa4 -> PPi + AMP + fa4coa  (cytosol)
   Genes: peg.1679 or peg.560 or peg.7

423. (S)-3-hydroxyacyl-CoA:NAD+ oxidoreductase (rxn04750), EC 1.1.1.35
   NAD + (3S)-3-Hydroxyadipyl-CoA <-> NADH + H+ + 3-Oxoadipyl-CoA  (cytosol)
   Genes: peg.430

424. (S)-3-Hydroxydodecanoyl-CoA:NAD+ oxidoreductase (rxn03242), EC 1.1.1.35
   NAD + (S)-3-Hydroxydodecanoyl-CoA <-> NADH + H+ + 3-Oxododecanoyl-CoA  (cytosol)
   Genes: peg.430

425. 1-tetradecanoyl-sn-glycerol 3-phosphate O-acyltransferase (n-C14:0) (rxn08084), EC 2.3.1.51
   Myristoyl-ACP + 1-tetradecanoyl-sn-glycerol 3-phosphate -> ACP + 1,2-ditetradecanoyl-sn-glycerol 3-phosphate  (cytosol)
   Genes: peg.332 or peg.558 or peg.660

426. Dipeptide transport via ABC system (cgly) (rxn05539), EC 3.6.3.23, 3.A.1.5.-
   H2O [cytosol] + ATP [cytosol] + Cys-Gly [extracellular] -> ADP [cytosol] + Phosphate [cytosol] + H+ [cytosol] + Cys-Gly [cytosol]
   Genes: (peg.1029 and peg.1030 and peg.681 and peg.682 and peg.683 and peg.685) or peg.1047 or peg.1856 or (peg.226 and peg.227 and peg.228)

427. Maltose-ABC transport (rxn05170), EC 3.6.3.18, 3.6.3.19, 3.A.1.1.-
   H2O [cytosol] + ATP [cytosol] + Maltose [extracellular] -> ADP [cytosol] + Phosphate [cytosol] + H+ [cytosol] + Maltose [cytosol]
   Genes: peg.882

428. L-Proline-ABC transport (rxn05165), EC 3.6.3.22
   H2O [cytosol] + ATP [cytosol] + L-Proline [extracellular] -> ADP [cytosol] + Phosphate [cytosol] + H+ [cytosol] + L-Proline [cytosol]
   Genes: peg.322 or (peg.693 and peg.694 and peg.696)

429. Gly-Phe ABC transporters (rxn12850), EC 3.A.1.5.-
   H2O [cytosol] + ATP [cytosol] + Gly-Phe [extracellular] -> ADP [cytosol] + Phosphate [cytosol] + Gly-Phe [cytosol]
   Genes: (peg.1029 and peg.1030 and peg.681 and peg.682 and peg.683 and peg.685) or peg.1047 or peg.1856 or (peg.226 and peg.227 and peg.228)

430. Octodecanoyl-ACP:NADP+ oxidoreductase (A-specific) (rxn05463), EC 1.3.1.0
   NADPH + H+ + trans-Octodec-2-enoyl-ACP -> NADP + Octodecanoyl-ACP  (cytosol)
   Genes: peg.216

431. Thiamin-ABC transport (rxn05177), EC 7.6.2.p
   H2O [cytosol] + ATP [cytosol] + Thiamin [extracellular] -> ADP [cytosol] + Phosphate [cytosol] + H+ [cytosol] + Thiamin [cytosol]
   Genes: (peg.1765 and peg.1766) or peg.846 or (peg.860 and peg.861)

432. Arsenate transporter (rxn05506)
   Arsenate [cytosol] -> Arsenate [extracellular]
   Genes: peg.783

433. palmitoyl-lipoteichoic acid synthesis (n=24), linked, N-acetylglucosamine substituted (rxn10307), EC 2.7.8.-
   24 UDP-N-acetylglucosamine + Palmitoyllipoteichoic acid (n=24), linked, unsubstituted <-> 24 UDP + Palmitoyllipoteichoic acid (n=24), linked, N-acetyl-D-glucosamine  (cytosol)
   Genes: peg.104

434. myristoyl-lipoteichoic acid synthesis (n=24), linked, N-acetylglucosamine substituted (rxn10308), EC 2.7.8.-
   24 UDP-N-acetylglucosamine + Myristoyllipoteichoic acid (n=24), linked, unsubstituted <-> 24 UDP + Myristoyllipoteichoic acid (n=24), linked, N-acetyl-D-glucosamine  (cytosol)
   Genes: peg.104

435. FACOAL150(ISO) (rxn05249), EC 6.2.1.3
   ATP + CoA + H+ + fa3 -> PPi + AMP + fa3coa  (cytosol)
   Genes: peg.1679 or peg.560 or peg.7

436. 1-hexadec-7-enoyl-sn-glycerol 3-phosphate O-acyltransferase (n-C16:1) (rxn08087), EC 2.3.1.51
   Hexadecenoyl-ACP + 1-hexadec-9-enoyl-sn-glycerol 3-phosphate -> ACP + 1,2-dihexadec-9-enoyl-sn-glycerol 3-phosphate  (cytosol)
   Genes: peg.332 or peg.558 or peg.660

437. CDP-diacylglycerol synthetase (n-C16:1) (rxn08310), EC 2.7.7.41
   CTP + 1,2-dihexadec-9-enoyl-sn-glycerol 3-phosphate <-> PPi + CDP-1,2-dihexadec-9-enoylglycerol  (cytosol)
   Genes: peg.714

438. (S)-3-Hydroxydodecanoyl-CoA hydro-lyase (rxn02911), EC 4.2.1.17
   (S)-3-Hydroxydodecanoyl-CoA <-> H2O + (2E)-Dodecenoyl-CoA  (cytosol)
   Genes: peg.430 or peg.72

439. acyl-CoA dehydrogenase (dodecanoyl-CoA) (rxn10013), EC 1.3.99.3
   NADH + H+ + (2E)-Dodecenoyl-CoA -> NAD + Lauroyl-CoA  (cytosol)
   Genes: peg.969

440. rxn03931, EC 3.7.1.-
   H2O + DKDI -> H+ + DKH  (cytosol)
   Genes: peg.2033

441. (S)-Hydroxyoctanoyl-CoA hydro-lyase (rxn03247), EC 4.2.1.17
   (S)-Hydroxyoctanoyl-CoA <-> H2O + (2E)-Octenoyl-CoA  (cytosol)
   Genes: peg.430 or peg.72

442. acyl-CoA dehydrogenase (octanoyl-CoA) (rxn10011), EC 1.3.99.3
   NADH + H+ + (2E)-Octenoyl-CoA -> NAD + Octanoyl-CoA  (cytosol)
   Genes: peg.969

443. (S)-Dihydroorotate:oxygen oxidoreductase (rxn01360), EC 1.3.3.1
   O2 + S-Dihydroorotate -> H2O2 + Orotate  (cytosol)
   Genes: peg.415

444. Orotidine-5'-phosphate:pyrophosphate phosphoribosyltransferase (rxn01362), EC 2.4.2.10
   PRPP + Orotate -> PPi + Orotidylic acid  (cytosol)
   Genes: peg.1882

445. Orotidine-5'-phosphate carboxy-lyase (rxn00710), EC 4.1.1.23
   H+ + Orotidylic acid -> CO2 + UMP  (cytosol)
   Genes: peg.481

446. trans,trans-Farnesyl-diphosphate:isopentenyl-diphosphate (rxn01486), EC 2.5.1.29
   Isopentenyldiphosphate + Farnesyldiphosphate -> PPi + Geranylgeranyl diphosphate  (cytosol)
   Genes: peg.1275 or peg.525 or peg.578

447. Geranylgeranyl-diphosphate:geranylgeranyl-diphosphate (rxn01489), EC 2.5.1.32
   2 Geranylgeranyl diphosphate -> PPi + Prephytoene diphosphate  (cytosol)
   Genes: peg.577

448. prephytoene diphosphate:geranylgeranyl-diphosphate (rxn02945), EC 2.5.1.32
   Prephytoene diphosphate -> PPi + 15-cis-Phytoene  (cytosol)
   Genes: peg.577

449. prephytoene diphosphate:geranylgeranyl-diphosphate (rxn05031), EC 2.5.1.32
   Prephytoene diphosphate -> PPi + Phytoene  (cytosol)
   Genes: peg.577

450. GGTT (rxn05287), EC 2.5.1.81
   Isopentenyldiphosphate + Geranylgeranyl diphosphate -> PPi + pendp  (cytosol)
   Genes: peg.1275 or peg.525 or peg.578

451. PPTT (rxn03892), EC 2.5.1.33
   Isopentenyldiphosphate + pendp -> PPi + all-trans-Hexaprenyl diphosphate  (cytosol)
   Genes: peg.1275 or peg.525 or peg.578

452. trans-hexaprenyltranstransferase (rxn03891), EC 2.5.1.30
   Isopentenyldiphosphate + all-trans-Hexaprenyl diphosphate -> PPi + all-trans-Heptaprenyl diphosphate  (cytosol)
   Genes: peg.1275 or peg.525 or peg.578

453. rxn12008, EC 2.5.1.-
   Isopentenyldiphosphate + all-trans-Heptaprenyl diphosphate -> PPi + Farnesylfarnesylgeraniol  (cytosol)
   Genes: peg.1275 or peg.525 or peg.578

454. 1,4-dihydroxy-2-naphthoate octaprenyltransferase (rxn08333), EC 2.5.1.74
   H+ + 1-4-Dihydroxy-2-naphthoate + Farnesylfarnesylgeraniol -> CO2 + PPi + 2-Demethylmenaquinol 8  (cytosol)
   Genes: peg.1247

455. fumarate reductase (rxn08528), EC 1.3.99.1
   Fumarate + 2-Demethylmenaquinol 8 <-> Succinate + 2-Demethylmenaquinone 8  (cytosol)
   Genes: peg.1469 and peg.1470 and peg.1471 and peg.1472

456. fumarate reductase (rxn08527), EC 1.3.99.1
   Fumarate + Menaquinol 8 <-> Succinate + Menaquinone 8  (cytosol)
   Genes: peg.1469 and peg.1470 and peg.1471 and peg.1472

457. succinate dehydrogenase (irreversible) (rxn09272), EC 1.3.99.1
   Succinate + Ubiquinone-8 <-> Fumarate + Ubiquinol-8  (cytosol)
   Genes: peg.1469 and peg.1470 and peg.1471 and peg.1472

458. Isocitrate glyoxylate-lyase (rxn00336), EC 4.1.3.1
   Isocitrate <-> Succinate + Glyoxalate  (cytosol)
   Genes: GAP FILLING

459. aldehyde dehydrogenase (glyoxylate, NAD) (rxn05734)
   H2O + NAD + Glyoxalate <-> NADH + 2 H+ + Oxalate  (cytosol)
   Genes: peg.1819

460. Glycolate:NAD+ oxidoreductase (rxn00512), EC 1.1.1.26
   NAD + Glycolate <-> NADH + Glyoxalate + H+  (cytosol)
   Genes: GAP FILLING

461. NADH dehydrogenase (menaquinone-8 & 0 protons) (rxn08971), EC 1.6.5.3
   NADH + H+ + Menaquinone 8 -> NAD + Menaquinol 8  (cytosol)
   Genes: peg.885

462. cytochrome oxidase bd (menaquinol-8: 2 protons) (rxn10806)
   0.5 O2 [cytosol] + 2 H+ [cytosol] + Menaquinol 8 [cytosol] -> H2O [cytosol] + 2 H+ [extracellular] + Menaquinone 8 [cytosol]
   Genes: peg.1472 or (peg.345 and peg.346) or (peg.699 and peg.700)

463. Malate dehydrogenase (menaquinone 8 as acceptor) (rxn08901), EC 1.1.99.16
   L-Malate + Menaquinone 8 -> Oxaloacetate + Menaquinol 8  (cytosol)
   Genes: peg.1390

464. dihydroorotic acid (menaquinone-8) (rxn08336), EC 1.3.3.1
   S-Dihydroorotate + Menaquinone 8 -> Orotate + Menaquinol 8  (cytosol)
   Genes: peg.415

465. NADH dehydrogenase (demethylmenaquinone-8 & 0 protons) (rxn08976), EC 1.6.5.3
   NADH + H+ + 2-Demethylmenaquinone 8 -> NAD + 2-Demethylmenaquinol 8  (cytosol)
   Genes: peg.885

466. S-adenosylmethione:2-demethylmenaquinone methyltransferase (rxn10094)
   S-Adenosyl-L-methionine + 2-Demethylmenaquinone 8 -> S-Adenosyl-homocysteine + H+ + Menaquinone 8  (cytosol)
   Genes: peg.1274

467. S-Adenosyl-L-homocysteine hydrolase (rxn00141), EC 3.3.1.1
   H2O + S-Adenosyl-homocysteine <-> Homocysteine + Adenosine  (cytosol)
   Genes: GAP FILLING

468. L-Serine hydro-lyase (adding homocysteine) (rxn00953), EC 4.2.1.22
   L-Serine + Homocysteine <-> H2O + Cystathionine  (cytosol)
   Genes: GAP FILLING

469. (S)-3-Hydroxytetradecanoyl-CoA:NAD+ oxidoreductase (rxn06777), EC 1.1.1.35
   NAD + (S)-3-Hydroxytetradecanoyl-CoA <-> NADH + H+ + 3-Oxotetradecanoyl-CoA  (cytosol)
   Genes: peg.430

470. Dipeptide transport via ABC system (ala-thr) (rxn05545), EC 3.A.1.5.-
   H2O [cytosol] + ATP [cytosol] + ala-L-Thr-L [extracellular] -> ADP [cytosol] + Phosphate [cytosol] + H+ [cytosol] + ala-L-Thr-L [cytosol]
   Genes: (peg.1029 and peg.1030 and peg.681 and peg.682 and peg.683 and peg.685) or peg.1047 or peg.1856 or (peg.226 and peg.227 and peg.228)

471. Lysophospholipase L1 (2-acylglycerophosphoethanolamine, n-C18:0) (periplasm) (rxn10369), EC 3.1.1.5
   H2O + H+ + L-2-Lysophosphatidylethanolamine -> Glycerophosphoethanolamine + ocdca_C18H35O2  (cytosol)
   Genes: peg.1334

472. 10-methyl-trans-undec-2-enoyl-ACP:NADP+ oxidoreductase (A-specific) (rxn05424), EC 1.3.1.0
   NADPH + H+ + 10-methyl-trans-undec-2-enoyl-ACP -> NADP + 10-methyl-undecanoyl-ACP  (cytosol)
   Genes: peg.216

473. 10-methyl-undecanoyl-ACP:malonyl-[acyl-carrier-protein] C-acyltransferase (decarboxylating) (rxn05425), EC 2.3.1.0
   H+ + Malonyl-acyl-carrierprotein- + 10-methyl-undecanoyl-ACP -> CO2 + ACP + 12-methyl-3-oxo-tridecanoyl-ACP  (cytosol)
   Genes: peg.737

474. 12-methyl-3-oxo-tridecanoyl-ACP:NADP+ oxidoreductase (rxn05426), EC 1.1.1.0
   NADPH + H+ + 12-methyl-3-oxo-tridecanoyl-ACP <-> NADP + 12-methyl-3-hydroxy-tridecanoyl-ACP  (cytosol)
   Genes: peg.593

475. adenylate kinase (Inorganic triphosphate) (rxn10052), EC 2.7.4.3
   AMP + H+ + Triphosphate <-> ADP + PPi  (cytosol)
   Genes: peg.1621

476. Potassium uptake (rxn05206), EC 1.A.1.-.-
   K+ [extracellular] <-> K+ [cytosol]
   Genes: peg.241

477. 6-methyl-trans-hept-2-enoyl-ACP:NADP+ oxidoreductase (A-specific) (rxn05416), EC 1.3.1.0
   NADPH + H+ + 6-methyl-trans-hept-2-enoyl-ACP -> NADP + 6-methyl-heptanoyl-ACP  (cytosol)
   Genes: peg.216

478. 6-methyl-heptanoyl-ACP:malonyl-[acyl-carrier-protein] C-acyltransferase (decarboxylating) (rxn05417), EC 2.3.1.0
   H+ + Malonyl-acyl-carrierprotein- + 6-methyl-heptanoyl-ACP -> CO2 + ACP + 8-methyl-3-oxo-nonanoyl-ACP  (cytosol)
   Genes: peg.737

479. 8-methyl-3-oxo-nonanoyl-ACP:NADP+ oxidoreductase (rxn05418), EC 1.1.1.0
   NADPH + H+ + 8-methyl-3-oxo-nonanoyl-ACP <-> NADP + 8-methyl-3-hydroxy-nonanoyl-ACP  (cytosol)
   Genes: peg.593

480. Carbonic acid hydro-lyase (rxn00102), EC 4.2.1.1
   H+ + H2CO3 <-> H2O + CO2  (cytosol)
   Genes: peg.1103

481. D-Methionine-ABC transport (rxn05183), EC 7.4.2.j
   H2O [cytosol] + ATP [cytosol] + D-Methionine [extracellular] -> ADP [cytosol] + Phosphate [cytosol] + H+ [cytosol] + D-Methionine [cytosol]
   Genes: peg.612 and peg.613 and peg.614

482. Dipeptide transport via ABC system (ala-glu) (rxn05541), EC 3.A.1.5.-
   H2O [cytosol] + ATP [cytosol] + ala-L-glu-L [extracellular] -> ADP [cytosol] + Phosphate [cytosol] + H+ [cytosol] + ala-L-glu-L [cytosol]
   Genes: (peg.1029 and peg.1030 and peg.681 and peg.682 and peg.683 and peg.685) or peg.1047 or peg.1856 or (peg.226 and peg.227 and peg.228)

483. Dipeptide transport via ABC system (gly-gln) (rxn05547), EC 3.6.3.23, 3.A.1.5.-
   H2O [cytosol] + ATP [cytosol] + Gly-Gln [extracellular] -> ADP [cytosol] + Phosphate [cytosol] + H+ [cytosol] + Gly-Gln [cytosol]
   Genes: (peg.1029 and peg.1030 and peg.681 and peg.682 and peg.683 and peg.685) or peg.1047 or peg.1856 or (peg.226 and peg.227 and peg.228)

484. Dipeptide transport via ABC system (gly-pro-L) (rxn05538), EC 3.A.1.5.-
   H2O [cytosol] + ATP [cytosol] + gly-pro-L [extracellular] -> ADP [cytosol] + Phosphate [cytosol] + H+ [cytosol] + gly-pro-L [cytosol]
   Genes: (peg.1029 and peg.1030 and peg.681 and peg.682 and peg.683 and peg.685) or peg.1047 or peg.1856 or (peg.226 and peg.227 and peg.228)

485. aminopeptidase (rxn12638), EC 3.4.11.2
   H2O + gly-pro-L -> Glycine + H+ + L-Proline  (cytosol)
   Genes: peg.1620 or peg.246 or peg.303 or peg.360 or peg.374

486. L-Methionine ABC transport (rxn05219), EC 3.6.3.22
   H2O [cytosol] + ATP [cytosol] + L-Methionine [extracellular] -> ADP [cytosol] + Phosphate [cytosol] + L-Methionine [cytosol] + H+ [cytosol]
   Genes: peg.612 and peg.613 and peg.614

487. ITP:cytidine 5'-phosphotransferase (rxn00707), EC 2.7.1.48
   ITP + Cytidine <-> CMP + IDP  (cytosol)
   Genes: peg.1565

488. hydrogenase (ubiquinone-8: 2 protons) (rxn10118), EC 1.18.99.1
   2 H+ [cytosol] + H2 [cytosol] + Ubiquinone-8 [cytosol] -> 2 H+ [extracellular] + Ubiquinol-8 [cytosol]
   Genes: peg.699

489. cadminum transport out via antiport (rxn05517)
   H+ [extracellular] + K+ [extracellular] + Cd2+ [cytosol] <-> H+ [cytosol] + K+ [cytosol] + Cd2+ [extracellular]
   Genes: peg.1964

490. isotetradecanoyl-lipoteichoic acid synthesis (n=24), linked, N-acetylglucosamine substituted (rxn10312), EC 2.7.8.-
   24 UDP-N-acetylglucosamine + Isotetradecanoyllipoteichoic acid (n=24), linked, unsubstituted <-> 24 UDP + Isotetradecanoyllipoteichoic acid (n=24), linked, N-acetyl-D-glucosamine  (cytosol)
   Genes: peg.104

491. Dipeptide transport via ABC system (gly-asn) (rxn05546), EC 3.A.1.5.-
   H2O [cytosol] + ATP [cytosol] + gly-asn-L [extracellular] -> ADP [cytosol] + Phosphate [cytosol] + H+ [cytosol] + gly-asn-L [cytosol]
   Genes: (peg.1029 and peg.1030 and peg.681 and peg.682 and peg.683 and peg.685) or peg.1047 or peg.1856 or (peg.226 and peg.227 and peg.228)

492. Pyrophosphate phosphohydrolase (rxn00001), EC 3.6.1.1
   H2O + PPi -> 2 Phosphate + 2 H+  (cytosol)
   Genes: peg.1738

493. isopentadecanoyl-lipoteichoic acid synthesis (n=24), linked, N-acetylglucosamine substituted (rxn10313), EC 2.7.8.-
   24 UDP-N-acetylglucosamine + Isopentadecanoyllipoteichoic acid (n=24), linked, unsubstituted <-> 24 UDP + Isopentadecanoyllipoteichoic acid (n=24), linked, N-acetyl-D-glucosamine  (cytosol)
   Genes: peg.104

494. (S)-Hydroxydecanoyl-CoA:NAD+ oxidoreductase (rxn03244), EC 1.1.1.35
   NAD + (S)-Hydroxydecanoyl-CoA <-> NADH + H+ + 3-Oxodecanoyl-CoA  (cytosol)
   Genes: peg.430

495. PIt6 (rxn05312), EC 2.A.20.-.-
   Phosphate [cytosol] + H+ [cytosol] -> Phosphate [extracellular] + H+ [extracellular]
   Genes: peg.256

496. FACOAL170(anteiso) (rxn05251), EC 6.2.1.3
   ATP + CoA + H+ + fa12 -> PPi + AMP + fa12coa  (cytosol)
   Genes: peg.1679 or peg.560 or peg.7

497. cadmium transport out via ABC system (rxn05516), EC 3.6.3.3, 3.6.3.46, 3.A.3.-.-
   H2O [cytosol] + ATP [cytosol] + Cd2+ [cytosol] -> ADP [cytosol] + Phosphate [cytosol] + H+ [cytosol] + Cd2+ [extracellular]
   Genes: peg.140

498. Maltotriose transport via ABC system (rxn05608), EC 3.6.3.18
   H2O [cytosol] + ATP [cytosol] + Amylotriose [extracellular] -> ADP [cytosol] + Phosphate [cytosol] + H+ [cytosol] + Amylotriose [cytosol]
   Genes: peg.882

499. O-Succinylbenzoyl-CoA 1,4-dihydroxy-2-naphthoate-lyase (rxn02898), EC 4.1.3.36
   Succinylbenzoyl-CoA -> CoA + 1-4-Dihydroxy-2-naphthoate  (cytosol)
   Genes: peg.1245

500. calcium transport in/out via proton antiporter (rxn05514), EC 2.A.19.-.-
   Ca2+ [cytosol] + H+ [extracellular] <-> Ca2+ [extracellular] + H+ [cytosol]
   Genes: peg.1040

501. Phosphoenolpyruvate:UDP-N-acetyl-D-glucosamine (rxn00461), EC 2.5.1.7
   UDP-N-acetylglucosamine + Phosphoenolpyruvate <-> Phosphate + H+ + UDP-N-acetylglucosamine enolpyruvate  (cytosol)
   Genes: peg.331

502. UDP-N-acetylmuramate:NADP+ oxidoreductase (rxn02285), EC 1.1.1.158
   NADPH + H+ + UDP-N-acetylglucosamine enolpyruvate -> NADP + UDP-MurNAc  (cytosol)
   Genes: peg.1342

503. 1-octadec-7-enoyl-sn-glycerol 3-phosphate O-acyltransferase (n-C18:1) (rxn08089), EC 2.3.1.51
   Octadecenoyl-ACP + 1-octadec-11-enoyl-sn-glycerol 3-phosphate -> ACP + 1,2-dioctadec-11-enoyl-sn-glycerol 3-phosphate  (cytosol)
   Genes: peg.332 or peg.558 or peg.660

504. CDP-diacylglycerol synthetase (n-C18:1) (rxn08312), EC 2.7.7.41
   CTP + 1,2-dioctadec-11-enoyl-sn-glycerol 3-phosphate <-> PPi + CDP-1,2-dioctadec-11-enoylglycerol  (cytosol)
   Genes: peg.714

505. Dipeptide transport via ABC system (ala-gln) (rxn05540), EC 3.6.3.23, 3.A.1.5.-
   H2O [cytosol] + ATP [cytosol] + Ala-Gln [extracellular] -> ADP [cytosol] + Phosphate [cytosol] + H+ [cytosol] + Ala-Gln [cytosol]
   Genes: (peg.1029 and peg.1030 and peg.681 and peg.682 and peg.683 and peg.685) or peg.1047 or peg.1856 or (peg.226 and peg.227 and peg.228)

506. D-AlanineD-Alanine ligase (ADP-forming) (rxn00851), EC 6.3.2.4
   ATP + 2 D-Alanine -> ADP + Phosphate + H+ + Ala-Ala  (cytosol)
   Genes: peg.334

507. UDP-N-acetylmuramoyl-L-alanyl-D-glutamyl-meso-2,6- (rxn03164), EC 6.3.2.10
   ATP + Ala-Ala + UDP-N-acetylmuramoyl-L-alanyl-D-gamma-glutamyl-meso-2-6-diaminopimelate -> ADP + Phosphate + H+ + UDP-N-acetylmuramoyl-L-alanyl-D-glutamyl-6-carboxy-L-lysyl-D-alanyl- D-alanine  (cytosol)
   Genes: peg.518

508. dihydoorotic acid dehydrogenase (quinone8) (rxn08335), EC 1.3.3.1
   S-Dihydroorotate + Ubiquinone-8 -> Orotate + Ubiquinol-8  (cytosol)
   Genes: peg.415

509. L-Isoleucine-ABC transport (rxn05179), EC 3.6.3.22
   H2O [cytosol] + ATP [cytosol] + L-Isoleucine [extracellular] -> ADP [cytosol] + Phosphate [cytosol] + H+ [cytosol] + L-Isoleucine [cytosol]
   Genes: peg.405 and peg.406 and peg.407

510. 14-methyl-trans-pentadec-2-enoyl-ACP:NADP+ oxidoreductase (A-specific) (rxn05432), EC 1.3.1.0
   NADPH + H+ + 14-methyl-trans-pentadec-2-enoyl-ACP -> NADP + 14-methyl-pentadecanoyl-ACP  (cytosol)
   Genes: peg.216

511. 1-hexadecanoyl-sn-glycerol 3-phosphate O-acyltransferase (n-C16:0) (rxn08086), EC 2.3.1.51
   Palmitoyl-ACP + 1-hexadecanoyl-sn-glycerol 3-phosphate -> ACP + 1,2-dihexadecanoyl-sn-glycerol 3-phosphate  (cytosol)
   Genes: peg.332 or peg.558 or peg.660

512. ATP phosphohydrolase (protein-secreting) (rxn00062), EC 3.6.1.3
   H2O + ATP -> ADP + Phosphate + H+  (cytosol)
   Genes: none (spontaneous)

513. 2-Oxo-4-methyl-3-carboxypentanoate decarboxylation (rxn01208)
   H+ + 2-isopropyl-3-oxosuccinate -> CO2 + 4MOP  (cytosol)
   Genes: none (spontaneous)

514. rxn07432, EC 1.2.4.4
   TPP + H+ + 4MOP -> CO2 + 3-Methyl-1-hydroxybutyl-TPP  (cytosol)
   Genes: GAP FILLING

515. rxn07433, EC 1.2.4.4
   Lipoamide + 3-Methyl-1-hydroxybutyl-TPP <-> TPP + S-(3-Methylbutanoyl)-dihydrolipoamide-E  (cytosol)
   Genes: GAP FILLING

516. rxn07434, EC 1.2.4.4
   TPP + H+ + 3MOP -> CO2 + 2-Methyl-1-hydroxybutyl-TPP  (cytosol)
   Genes: GAP FILLING

517. rxn07435, EC 1.2.4.4
   Lipoamide + 2-Methyl-1-hydroxybutyl-TPP <-> TPP + S-(2-Methylbutanoyl)-dihydrolipoamide-E  (cytosol)
   Genes: GAP FILLING

518. rxn04132
   H2O + 5-Hydroxyisourate -> CO2 + (R)-Allantoin  (cytosol)
   Genes: none (spontaneous)

519. rxn04133
   H2O + 5-Hydroxyisourate -> CO2 + (S)(+)-Allantoin_C4H6N4O3  (cytosol)
   Genes: none (spontaneous)

520. H2Ot5 (rxn05319)
   H2O [cytosol] -> H2O [extracellular]
   Genes: none (spontaneous)

521. CO2 transport via diffusion (rxn05467)
   CO2 [extracellular] <-> CO2 [cytosol]
   Genes: none (spontaneous)

522. O2 transport via diffusion (rxn05468)
   O2 [extracellular] <-> O2 [cytosol]
   Genes: none (spontaneous)

523. L-glutamate 5-semialdehyde dehydratase (spontaneous) (rxn02374)
   L-Glutamate5-semialdehyde -> H2O + H+ + 1-Pyrroline-5-carboxylate  (cytosol)
   Genes: none (spontaneous)

524. rxn05116
   H+ + 2-Amino-3-oxo-4-phosphonooxybutyrate -> CO2 + 3-Amino-2-oxopropyl phosphate  (cytosol)
   Genes: none (spontaneous)

525. rxn03012, EC 3.5.99.-
   L-2-Amino-6-oxopimelate -> H2O + H+ + tetrahydrodipicolinate  (cytosol)
   Genes: none (spontaneous)

526. carbamate hydro-lyase (rxn05064), EC 4.2.1.104
   2 H+ + Carbamate <-> CO2 + NH3  (cytosol)
   Genes: none (spontaneous)

527. rxn00574
   2 H+ + Nitrate -> H2O + Nitrite  (cytosol)
   Genes: none (spontaneous)

528. L-2-amino-3-oxobutanoate decarboxylation (spontaneous) (rxn02666)
   H+ + L-2-Amino-acetoacetate -> CO2 + Aminoacetone  (cytosol)
   Genes: none (spontaneous)

529. rxn04457
   H+ + 5-Hydroxy-2-oxo-4-ureido-2,5-dihydro-1H-imidazole-5-carboxylate -> CO2 + (R)-Allantoin  (cytosol)
   Genes: none (spontaneous)

530. rxn04456, EC 4.1.1.-
   H+ + 5-Hydroxy-2-oxo-4-ureido-2,5-dihydro-1H-imidazole-5-carboxylate -> CO2 + (S)(+)-Allantoin_C4H6N4O3  (cytosol)
   Genes: none (spontaneous)

531. 2-Aminoadipate 6-semialdehyde (rxn01664), EC 1.4.1.18
   2-Aminoadipate 6-semialdehyde -> H2O + H+ + delta1-Piperideine-6-L-carboxylate  (cytosol)
   Genes: none (spontaneous)

532. 6-Amino-2-oxohexanoate cyclation (rxn02916)
   2-Oxo-6-aminocaproate -> H2O + H+ + delta1-Piperideine-2-carboxylate  (cytosol)
   Genes: none (spontaneous)

533. Urea transport via facilitate diffusion (rxn05667)
   Urea [extracellular] <-> Urea [cytosol]
   Genes: none (spontaneous)

534. sulfate transport in via proton symport (rxn05651), EC 2.A.53.-.-
   Sulfate [extracellular] + H+ [extracellular] <-> Sulfate [cytosol] + H+ [cytosol]
   Genes: UNIVERSAL

535. magnesium transport via ABC system (rxn10571), EC 3.6.3.2, 7.2.2.m
   H2O [cytosol] + ATP [cytosol] + Mg [extracellular] -> ADP [cytosol] + Phosphate [cytosol] + H+ [cytosol] + Mg [cytosol]
   Genes: UNIVERSAL

536. Fe3+-ABC transport (rxn05195), EC 3.6.3.30, 7.2.2.e
   H2O [cytosol] + ATP [cytosol] + fe3 [extracellular] -> ADP [cytosol] + Phosphate [cytosol] + H+ [cytosol] + fe3 [cytosol]
   Genes: UNIVERSAL

537. stearoyl-UDP-glucosyltransferase (monoglucosyl) (rxn10282)
   UDP-glucose + 1,2-Diacyl-sn-glycerol dioctadecanoyl <-> UDP + Monoglucosyl-1,2 distearoylglycerol  (cytosol)
   Genes: INITIAL GAP FILLING

538. stearoyl-UDP-glucosyltransferase (diglucosyl) (rxn10273)
   UDP-glucose + Monoglucosyl-1,2 distearoylglycerol <-> UDP + Diglucosyl-1,2 distearoylglycerol  (cytosol)
   Genes: INITIAL GAP FILLING

539. isoheptadecanoyl-UDP-glucosyltransferase (monoglucosyl) (rxn10283)
   UDP-glucose + 1,2-Diisoheptadecanoyl-sn-glycerol <-> UDP + Monoglucosyl-1,2 diisoheptadecanoylglycerol  (cytosol)
   Genes: INITIAL GAP FILLING

540. isoheptadecanoyl-UDP-glucosyltransferase (diglucosyl) (rxn10274)
   UDP-glucose + Monoglucosyl-1,2 diisoheptadecanoylglycerol <-> UDP + Diglucosyl-1,2 diisoheptadecanoylglycerol  (cytosol)
   Genes: INITIAL GAP FILLING

541. Formate:tetrahydrofolate ligase (ADP-forming) (rxn00690), EC 3.5.4.9
   ATP + Formate + Tetrahydrofolate <-> ADP + Phosphate + 10-Formyltetrahydrofolate  (cytosol)
   Genes: GAP FILLING

542. glycolaldehyde:NAD+ oxidoreductase (rxn00979), EC 1.2.1.21
   H2O + NAD + Glycolaldehyde <-> NADH + 2 H+ + Glycolate  (cytosol)
   Genes: GAP FILLING

543. Coproporphyrinogen:oxygen oxidoreductase(decarboxylating) (rxn02303), EC 1.3.3.3
   O2 + 2 H+ + CoproporphyrinogenIII <-> 2 H2O + 2 CO2 + ProtoporphyrinogenIX  (cytosol)
   Genes: GAP FILLING

544. N-(5-Phospho-beta-D-ribosyl)anthranilate ketol-isomerase (rxn02508), EC 5.3.1.24
   N-5-phosphoribosyl-anthranilate <-> 1-(2-carboxyphenylamino)-1-deoxyribulose 5-phosphate  (cytosol)
   Genes: GAP FILLING

545. 2-Amino-4-hydroxy-6-(erythro-1,2,3-trihydroxypropyl) (rxn03167), EC 3.1.3.1
   3 H2O + 7,8-Dihydroneopterin 3'-triphosphate -> 3 Phosphate + 3 H+ + Dihydroneopterin  (cytosol)
   Genes: GAP FILLING

546. 5-methyltetrahydrofolate:NAD+ oxidoreductase (rxn04954), EC 1.5.1.20
   NAD + 5-Methyltetrahydrofolate <-> NADH + H+ + 5-10-Methylenetetrahydrofolate  (cytosol)
   Genes: GAP FILLING

547. pyrimidine phosphatase (rxn05039), EC 3.1.3.-
   H2O + 5-Amino-6--5-phosphoribitylaminouracil -> Phosphate + H+ + 4--1-D-Ribitylamino-5-aminouracil  (cytosol)
   Genes: GAP FILLING

548. 2-succinyl-6-hydroxy-2,4-cyclohexadiene-1-carboxylate synthase (rxn11703), EC 4.2.99.20
   2-Succinyl-5-enolpyruvyl-6-hydroxy-3-cyclohexene-1-carboxylate -> Pyruvate + SHCHC  (cytosol)
   Genes: GAP FILLING

549. ZN2t4 (rxn05315)
   Zn2+ [cytosol] + H+ [extracellular] + K+ [extracellular] <-> Zn2+ [extracellular] + H+ [cytosol] + K+ [cytosol]
   Genes: peg.1964

550. Zinc-ABC transport (rxn05150), EC 3.A.1.15.-, 7.2.2.s
   H2O [cytosol] + ATP [cytosol] + Zn2+ [extracellular] -> ADP [cytosol] + Phosphate [cytosol] + Zn2+ [cytosol] + H+ [cytosol]
   Genes: peg.2002 and peg.2003 and peg.2004

551. Copper transport via ABC system (rxn10481)
   H2O [cytosol] + ATP [cytosol] + Cu2+ [extracellular] -> ADP [cytosol] + Phosphate [cytosol] + Cu2+ [cytosol] + H+ [cytosol]
   Genes: peg.140

552. Copper export via ATPase (rxn05528), EC 3.6.3.-, 3.6.3.4, 3.A.3.-.-
   H2O [cytosol] + ATP [cytosol] + Cu2+ [cytosol] -> ADP [cytosol] + Phosphate [cytosol] + Cu2+ [extracellular] + H+ [cytosol]
   Genes: peg.140

553. D-Ribose ABC transport (rxn05160), EC 3.6.3.17
   H2O [cytosol] + ATP [cytosol] + D-Ribose [extracellular] -> ADP [cytosol] + Phosphate [cytosol] + H+ [cytosol] + D-Ribose [cytosol]
   Genes: peg.1791 and peg.1792 and peg.1793

554. D-ribose transport out via ABC system (rxn05644), EC 3.A.1.2.-
   H2O [cytosol] + ATP [cytosol] + D-Ribose [cytosol] -> ADP [cytosol] + Phosphate [cytosol] + H+ [cytosol] + D-Ribose [extracellular]
   Genes: peg.1791 and peg.1792 and peg.1793